Citric Acid Cycle in Homo sapiens
Subsystem of mitocore_updated_16_01 (prashantbajpai/metabolic-model-of-mitochondria), a genome-scale metabolic model of Homo sapiens. It holds 13 reactions and 17 genes.
The model file names no subsystems; reactions are grouped by the subsystem or pathway that their identifiers have in BiGG, VMH, KEGG or MetaCyc, so a group may be only a fragment of its pathway.

1. SUCOAS1m GTP + Succinate + CoA --> GDP + Orthophosphate + Succinyl-CoA (SUCOAS1m), EC 6.2.1.4
   CoA + GTP + Succinate <-> GDP + Orthophosphate + Succinyl-CoA  (mitochondrion)
   Genes: SUCLG1 and SUCLG2

2. SUCOASm ATP + Succinate + CoA --> ADP + Orthophosphate + Succinyl-CoA (SUCOASm), EC 6.2.1.5
   ATP + CoA + Succinate <-> ADP + Orthophosphate + Succinyl-CoA  (mitochondrion)
   Genes: SUCLA2

3. FUMm Fumarate + H2O --> (S)-Malate (FUMm), EC 4.2.1.2
   Fumarate + H2O <-> (S)-Malate  (mitochondrion)
   Genes: FH

4. MDHm (S)-Malate + NAD+ --> Oxaloacetate + NADH + H+ (MDHm), EC 1.1.1.299, 1.1.1.37
   (S)-Malate + NAD <-> H + NADH + Oxaloacetate  (mitochondrion)
   Genes: MDH2

5. CSm Acetyl-CoA + H2O + Oxaloacetate --> Citrate + CoA (CSm), EC 2.3.3.1, 2.3.3.16, 2.3.3.3
   Acetyl-CoA + H2O + Oxaloacetate -> Citrate + CoA + H  (mitochondrion)
   Genes: CS

6. ACONTm Citrate -> Isocitrate (ACONTm), EC 4.2.1.3
   Citrate <-> Isocitrate  (mitochondrion)
   Genes: ACO2

7. ICDHxm Isocitrate + NAD(+) = 2-oxoglutarate + CO(2) + NADH (ICDHxm), EC 1.1.1.286, 1.1.1.41
   Isocitrate + NAD -> 2-Oxoglutarate + CO2 + NADH  (mitochondrion)
   Genes: IDH3A and IDH3B and IDH3G

8. AKGDm 2-Oxoglutarate + CoA + NAD+ --> Succinyl-CoA + CO2 + NADH + H+ (AKGDm), EC 1.2.1.52, 1.2.4.2, 1.8.1.4
   2-Oxoglutarate + CoA + NAD -> CO2 + NADH + Succinyl-CoA  (mitochondrion)
   Genes: OGDH and DLST and DLD

9. FUM Fumarate + H2O --> (S)-Malate (FUM), EC 4.2.1.2
   Fumarate + H2O <-> (S)-Malate  (cytosol)
   Genes: FH

10. MDH (S)-Malate + NAD+ --> Oxaloacetate + NADH + H+ (MDH), EC 1.1.1.299, 1.1.1.37
   (S)-Malate + NAD <-> H + NADH + Oxaloacetate  (cytosol)
   Genes: MDH1

11. ACONT Citrate -> Isocitrate (ACONT), EC 4.2.1.3
   Citrate <-> Isocitrate  (cytosol)
   Genes: ACO1

12. ICDHy Isocitrate + NADP(+) -> 2-oxoglutarate + CO(2) + NADPH (ICDHy)
   Isocitrate + NADP <-> 2-Oxoglutarate + CO2 + NADPH  (cytosol)
   Genes: IDH1

13. ACITL ATP + Citrate + CoA --> ADP + Orthophosphate + Acetyl-CoA + Oxaloacetate (ACITL), EC 2.3.3.8, 4.1.3.6
   ATP + Citrate + CoA -> Acetyl-CoA + ADP + Oxaloacetate + Orthophosphate  (cytosol)
   Genes: ACLY